AGORA2 Escherichia coli KTE232: Thiamine metabolism
Organism: Escherichia coli KTE232
15 reactions and 23 genes.

reaction | equation | compartment | EC | gene rule | PMID
4-amino-5-hydroxymethyl-2-methylpyrimidine synthetase | 5-amino-1-(5-phospho-D-ribosyl)imidazole + H2O → 4-Amino-5-hydroxymethyl-2-methylpyrimidine + glycolaldehyde + 0.5 O2 + phosphate | cytosol | - | WGQ_RS01835 | -
hydroxymethylpyrimidine kinase (ATP) | 4-Amino-5-hydroxymethyl-2-methylpyrimidine + ATP → 4-Amino-2-methyl-5-phosphomethylpyrimidine + ADP + H+ | cytosol | 2.7.1.49 | WGQ_RS11090 | -
phosphomethylpyrimidine kinase | 4-Amino-2-methyl-5-phosphomethylpyrimidine + ATP → 2-Methyl-4-amino-5-hydroxymethylpyrimidine diphosphate + ADP | cytosol | 2.7.4.7 | 1169365.3.2283_18.peg | -
thiamine-phosphate diphosphorylase | 2-Methyl-4-amino-5-hydroxymethylpyrimidine diphosphate + 4-Methyl-5-(2-phosphoethyl)-thiazole + H+ → Diphosphate + Thiamin monophosphate | cytosol | 2.5.1.3 | WGQ_RS01840 | -
Thiamin Phosphatase | H2O + Thiamin monophosphate → phosphate + Thiamin | cytosol | 3.1.3.1, 3.1.3.100, 3.1.3.2 | WP_001299673.1 | -
thiamine kinase | ATP + Thiamin → ADP + H+ + Thiamin monophosphate | cytosol | 2.7.1.89 | WGQ_RS16185 or WP_001116551.1 | -
thiamine-phosphate kinase | ATP + Thiamin monophosphate → ADP + Thiamine diphosphate | cytosol | 2.7.4.16 | WP_000742107.1 or WGQ_RS19385 | -
Thiamine-phosphate diphosphorylase | 2-Methyl-4-amino-5-hydroxymethylpyrimidine diphosphate + 4-Methyl-5-[2-(phosphonooxy)ethyl]-1,3-thiazole-2-carboxylate + 2 H+ ⇌ CO2 + Diphosphate + Thiamin monophosphate | cytosol | - | 1169365.3.4228_5.peg | -
thiaminase | H2O + Thiamin → 4-Amino-5-hydroxymethyl-2-methylpyrimidine + 4-Methyl-5-(2-hydroxyethyl)-thiazole + H+ | cytosol | 3.5.99.2 | WP_000766901.1 or WP_001237072.1 or WGQ_RS18270 | -
hydroxyethylthiazole kinase | 4-Methyl-5-(2-hydroxyethyl)-thiazole + ATP → 4-Methyl-5-(2-phosphoethyl)-thiazole + ADP + H+ | cytosol | 2.7.1.50 | WGQ_RS11085 or WP_001195566.1 | -
4-amino-2-methyl-5-phosphomethylpyrimidine synthetase | 5-amino-1-(5-phospho-D-ribosyl)imidazole + H2O + NAD+ → 4-Amino-2-methyl-5-phosphomethylpyrimidine + 2 Formate + 3 H+ + NADH | cytosol | - | - | -
4-amino-2-methyl-5-phosphomethylpyrimidine synthetase | 5-amino-1-(5-phospho-D-ribosyl)imidazole + S-Adenosyl-L-methionine → 4-Amino-2-methyl-5-phosphomethylpyrimidine + carbon monoxide + 5-Deoxyadenosine + Formate + 2 H+ + L-methionine | cytosol | - | 1169365.3.4229_16.peg | -
tRNA uracil 4-sulfurtransferase | Adenylyl-[ThiS protein] + S-sulfanylcysteine-[IscS protein] + NADPH ⇌ AMP + HS-[IscS protein] + NADP+ + Thiocarboxy-[ThiS protein] | cytosol | - | 1169365.3.552_21.peg | -
Thiazole synthase | 1-deoxy-D-xylulose 5-phosphate + Iminoglycine + Thiocarboxy-[ThiS protein] ⇌ 2-[(2R,5Z)-2-Carboxy-4-methylthiazol-5(2H)-ylidene]ethyl phosphate + 2 H2O + H+ + [ThiS protein] | cytosol | - | 1169365.3.4225.peg | -
thiazole phosphate synthesis | ATP + L-cysteine + 1-deoxy-D-xylulose 5-phosphate + L-tyrosine → 4-Hydroxy-benzyl alcohol + 4-Methyl-5-(2-phosphoethyl)-thiazole + L-alanine + AMP + CO2 + H2O + H+ + Diphosphate | cytosol | - | WGQ_RS01855 and WGQ_RS01845 and unknown gene and WP_000144539.1 and (WGQ_RS01850 or WP_001166232.1) and unknown gene | -